AGORA 1.03 Catenibacterium mitsuokai DSM 15897: genome-scale metabolic model of Catenibacterium mitsuokai DSM 15897
AGORA reconstructs the metabolism of human gut microbes semi-automatically (Magnusdottir et al. 2017, PMID 27893703).

The model has 991 reactions, 930 metabolites and 602 genes. Metabolites by compartment: cytosol 823, extracellular space 107.

Subsystems (reactions, genes):
- Glycerophospholipid metabolism: 164, 18
- Exchange/demand reaction: 115, 109
- Transport, extracellular: 103, 97
- Fatty acid synthesis: 91, 8
- Nucleotide interconversion: 51, 24
- Cell wall biosynthesis: 41, 21
- Glycolysis/gluconeogenesis: 33, 45
- Pyrimidine synthesis: 25, 20
- Valine, leucine, and isoleucine metabolism: 22, 10
- Starch and sucrose metabolism: 20, 15
- Peptide metabolism: 18, 8
- Pyruvate metabolism: 16, 20
- Arginine and proline metabolism: 13, 18
- Glycine, serine, alanine, and threonine metabolism: 13, 15
- NAD metabolism: 13, 9
- Terpenoid backbone biosynthesis: 13, 8
- Pentose phosphate pathway: 13, 18
- Methionine and cysteine metabolism: 12, 12
- Histidine metabolism: 12, 15
- Folate metabolism: 12, 8
- Purine synthesis: 11, 10
- Phenylalanine metabolism: 11, 10
- Lysine metabolism: 10, 7
- Purine catabolism: 10, 5
- Aminosugar metabolism: 10, 18
- Galactose metabolism: 9, 12
- Alanine and aspartate metabolism: 9, 15
- CoA synthesis: 8, 7
- Vitamin B6 metabolism: 7, 4
- Citric acid cycle: 7, 6
- Glyoxylate and dicarboxylate metabolism: 7, 7
- Thiamine metabolism: 6, 6
- Pyrimidine catabolism: 6, 4
- Plant polysaccharide degradation: 6, 5
- Bile acid metabolism: 5, 2
- Butanoate metabolism: 5, 1
- Tryptophan metabolism: 5, 2
- Urea cycle: 5, 4
- Fructose and mannose metabolism: 5, 5
- Glutamate metabolism: 5, 7
- Nucleotide salvage pathway: 4, 3
- Tyrosine metabolism: 4, 2
- Cholesterol metabolism: 3, 2
- Vitamin B2 metabolism: 3, 3
- Inositol phosphate metabolism: 3, 1
- beta-Alanine metabolism: 2, 1
- Fatty acid oxidation: 2, 3
- Reactions with no subsystem: 2, 8
- Biotin metabolism: 2, 3
- Propanoate metabolism: 2, 5
- Pentose and glucuronate interconversions: 2, 3
- Unassigned: 2, 2
- Tropane, piperidine and pyridine alkaloid biosynthesis: 1, 0
- Glutathione metabolism: 1, 8
- Nitrogen metabolism: 1, 0
- Benzoate degradation: 1, 2
- Heme synthesis: 1, 1
- tRNA Charging: 1, 1
- Miscellaneous: 1, 0
- Ubiquinone and other terpenoid-quinone biosynthesis: 1, 1
- Oxidative phosphorylation: 1, 2
- Others: 1, 0
- Selenoamino acid metabolism: 1, 1
- ROS detoxification: 1, 1
- Sulfur metabolism: 1, 1

Biomass reaction biomass524: 0.020024 acyl carrier protein + 0.016391 Peptidoglycan polymer (n subunits) + 0.31096 L-alanine + 0.020024 S-Adenosyl-L-methionine + 0.22477 L-argininium(1+) + 0.17239 L-asparagine + 0.17239 L-aspartate(1-) + 40.0531 ATP + 0.020024 calcium(2+) + 0.020024 Chloride + 0.020024 Coenzyme A + 0.020024 Co2+ + 0.040362 CTP + 0.020024 Cu2+ + 0.066193 L-cysteine + 0.0098522 dATP + 0.0098522 dCTP + 0.0098522 dGTP + DNA replication + 0.0098522 dTTP + 0.020024 Flavin adenine dinucleotide oxidized + 0.020024 Fe2+ + 0.020024 Fe3+ + 0.30335 L-glutamine + 0.30335 L-glutamate(1-) + 0.47573 Glycine + 0.065512 GTP + 35.2379 Water + 0.095242 L-histidine + 0.3143 L-isoleucine + 0.020024 potassium + 0.40383 L-leucine + 0.37621 L-lysinium(1+) + 0.13191 L-methionine + 0.020024 magnesium + 0.020024 Mn2+ + 0.020024 Nicotinamide adenine dinucleotide + 0.020024 Nicotinamide adenine dinucleotide phosphate + 0.20477 L-phenylalanine + 0.18715 L-proline + Protein biosynthesis + 0.020024 Pyridoxal 5-phosphate + 0.020024 Riboflavin + RNA transcription + 0.25191 L-serine + 0.020024 sulfate + 0.016391 minor teichoic acid (acetylgalactosamine glucose phosphate, n=30) + 0.21715 L-threonine + 0.063336 L-tryptophan + 0.12905 L-tyrosine + 0.016391 Undecaprenyl diphosphate + 0.043607 UTP + 0.35763 L-valine + 0.020024 Zinc => 0.016391 Peptidoglycan polymer (n-1 subunits) + 40 ADP + 0.020024 apoprotein + Produced biomass + 40 proton + 39.98 hydrogenphosphate + 0.16341 Diphosphate